Nicotinate and nicotinamide metabolism in Ligilactobacillus salivarius
Subsystem of Lactobacillus salivarius strain KLW003 (Tjmoutinho/Lactobacillus), a genome-scale metabolic model of Ligilactobacillus salivarius. It holds 8 reactions and 7 genes.
The model file names no subsystems; reactions are grouped by the subsystem or pathway that their identifiers have in BiGG, VMH, KEGG or MetaCyc, so a group may be only a fragment of its pathway.

- H2O + Nicotinamide → NH3 + Niacin in the cytosol. Nicotinamide amidohydrolase (EC 3.5.1.19, 3.5.1.4), encoded by 1624__SBML_DOT^SBML_DOT__peg_._2218.
- PPi + Nicotinate ribonucleotide ⇌ PRPP + Niacin in the cytosol. Nicotinate D-ribonucleotide:diphosphate phosphoribosyltransferase (EC 2.4.2.11), encoded by 1624__SBML_DOT^SBML_DOT__peg_._1114.
- H+ + PRPP + Quinolinate → CO2 + PPi + Nicotinate ribonucleotide in the cytosol. Nicotinate-nucleotide:pyrophosphate phosphoribosyltransferase (carboxylating) (EC 2.4.2.19), encoded by 1624__SBML_DOT^SBML_DOT__peg_._2376.
- ATP + Nicotinate ribonucleotide ⇌ PPi + Deamido-NAD in the cytosol. ATP:nicotinamide-nucleotide adenylyltransferase (EC 2.7.7.1, 2.7.7.18), encoded by 1624__SBML_DOT^SBML_DOT__peg_._997 or 1624__SBML_DOT^SBML_DOT__peg_._997.
- ATP + NH3 + Deamido-NAD → NAD + PPi + AMP + 2 H+ in the cytosol. deamido-NAD+:ammonia ligase (AMP-forming) (EC 6.3.1.5, 6.3.5.1), encoded by 1624__SBML_DOT^SBML_DOT__peg_._1113.
- ATP + N-Ribosylnicotinamide ⇌ ADP + H+ + Nicotinamide ribonucleotide in the cytosol. ATP:N-ribosylnicotinamide 5'-phosphotransferase (EC 2.7.1.22), encoded by 1624__SBML_DOT^SBML_DOT__peg_._1362.
- ATP + Nicotinamide ribonucleotide ⇌ NAD + PPi in the cytosol. ATP:nicotinamide-nucleotide adenylyltransferase (EC 2.7.7.1, 2.7.7.18), encoded by 1624__SBML_DOT^SBML_DOT__peg_._997.
- ATP + NAD ⇌ NADP + ADP + H+ in the cytosol. ATP:NAD+ 2'-phosphotransferase (EC 2.7.1.23), encoded by 1624__SBML_DOT^SBML_DOT__peg_._2381.